Mismatch repair - Alteromonas sp. B31-7
KEGG pathway altb03430
Organism: Alteromonas sp. B31-7 (Prokaryotes > Bacteria > other Gammaproteobacteria > Alteromonas)
Genes are placed on KEGG's reference pathway by orthology. The organism may not use every step.
Only part of this genome's gene assignments is listed here.
Class: Genetic Information Processing > Replication and repair

[Genes]
- sbcB (IUA53_11135): exodeoxyribonuclease I [K01141; EC 3.1.11.1]
- ligA (IUA53_08800): DNA ligase (NAD+) [K01972; EC 6.5.1.2]
- dnaE (IUA53_15230): DNA polymerase III subunit alpha [K02337; EC 2.7.7.7]
- dnaN (IUA53_00010): DNA polymerase III subunit beta [K02338; EC 2.7.7.7]
- holA (IUA53_08615): DNA polymerase III subunit delta [K02340; EC 2.7.7.7]
- IUA53_02925: 3'-5' exonuclease [K02342; EC 2.7.7.7]
- dnaQ (IUA53_11065): DNA polymerase III subunit epsilon [K02342; EC 2.7.7.7]
- dnaX (IUA53_06830): DNA polymerase III subunit gamma/tau [K02343; EC 2.7.7.7]
- mutS (IUA53_15595): DNA mismatch repair protein MutS [K03555]
- mutL (IUA53_18495): DNA mismatch repair protein MutL [K03572]
- mutH (IUA53_17120): DNA mismatch repair protein MutH [K03573]
- xseA (IUA53_06275): exodeoxyribonuclease VII large subunit [K03601; EC 3.1.11.6]
- uvrD (IUA53_01015): ATP-dependent DNA helicase UvrD/PcrA/SRS2 [K03657; EC 5.6.2.4]
- recJ (IUA53_16475): single-stranded-DNA-specific exonuclease [K07462; EC 3.1.-.-]
